Pathway: Polyketide sugar unit biosynthesis - Variovorax paradoxus S110
KEGG pathway vap00523
Organism: Variovorax paradoxus S110 (Prokaryotes > Bacteria > Betaproteobacteria > Variovorax)
Derived from the reference map by orthology, which does not show that the pathway is active here.
Class: Metabolism > Metabolism of terpenoids and polyketides

## dTDP-L-Rha biosynthesis, Glc-1P => dTDP-L-Rha (module M00793, complete in this genome)
Step 1: D-Glucose 1-phosphate => dTDP-glucose. dTTP + D-Glucose 1-phosphate <=> Diphosphate + dTDP-glucose (R02328, EC 2.7.7.24). Catalysed by glucose-1-phosphate thymidylyltransferase: Vapar_0754.
Step 2: dTDP-glucose => dTDP-4-oxo-6-deoxy-D-glucose. dTDP-glucose <=> dTDP-4-oxo-6-deoxy-D-glucose + H2O (R06513, EC 4.2.1.46). Catalysed by dTDP-glucose 4,6-dehydratase: Vapar_0752.
Step 3: dTDP-4-oxo-6-deoxy-D-glucose <=> dTDP-4-dehydro-beta-L-rhamnose (R06514, EC 5.1.3.13). Catalysed by dTDP-4-dehydrorhamnose 3,5-epimerase: Vapar_0755.
Step 4: dTDP-4-dehydro-beta-L-rhamnose => dTDP-L-rhamnose. dTDP-L-rhamnose + NADP+ <=> dTDP-4-dehydro-beta-L-rhamnose + NADPH + H+ (R02777, EC 1.1.1.133). Catalysed by dTDP-4-dehydrorhamnose reductase: Vapar_0753.

## Modules complete in this genome
  dTDP-L-Rha biosynthesis, Glc-1P => dTDP-L-Rha (M00793)
